ModelinRefCondition_asn_L_c (bgoli/cbmpy-dev): Citric Acid Cycle
Organism: an organism or community that the file does not name
7 reactions.
The model file names no subsystems; reactions are grouped by the subsystem or pathway that their identifiers have in BiGG, VMH, KEGG or MetaCyc, so a group may be only a fragment of its pathway.

1. isocitrate dehydrogenase (NADP) (ICDHy)
   Nicotinamide adenine dinucleotide phosphate + Isocitrate => CO2 + Nicotinamide adenine dinucleotide phosphate - reduced + 2-Oxoglutarate  (cytosol)

2. 2 oxoglutarate decarboxylase (OXGDC), EC 4.1.1.71
   2-Oxoglutarate + H+ => CO2 + Succinic semialdehyde  (cytosol)

3. Succinate dehydrogenase (SUCD1), EC 1.3.5.1
   Succinate [cytosol] + Flavin adenine dinucleotide oxidized [cytosol] <=> FADH2 [extracellular space] + Fumarate [cytosol]

4. fumarase (FUM), EC 4.2.1.2
   H2O + Fumarate <=> L-Malate  (cytosol)

5. malate dehydrogenase (MDH), EC 1.1.1.299, 1.1.1.37
   Nicotinamide adenine dinucleotide + L-Malate <=> H+ + Nicotinamide adenine dinucleotide - reduced + Oxaloacetate  (cytosol)

6. citrate synthase (CS), EC 2.3.3.1, 2.3.3.16, 2.3.3.3
   H2O + Acetyl-CoA + Oxaloacetate => H+ + Coenzyme A + Citrate  (cytosol)

7. succinyl-CoA synthetase (ADP-forming) (SUCOAS), EC 6.2.1.5
   ATP + Coenzyme A + Succinate <=> ADP + Phosphate + Succinyl-CoA  (cytosol)